One subsystem of AGORA2 Pseudomonas aeruginosa UCBPP PA14, a genome-scale metabolic model of Pseudomonas aeruginosa UCBPP PA14, version 2.01: 9 reactions and 12 genes.
Reactions are grouped by the subsystem they have in other AGORA2 strains.

reaction | equation | compartment | EC | gene rule | PMID
Ferrochelatase, Cytosol | Fe2+ + Protoporphyrin → 2 H+ + Protoheme | cytoplasm | - | PA14_RS25160 | -
Heme O synthase | Farnesyl diphosphate + H2O + Protoheme → Heme O + Diphosphate | cytoplasm | 2.5.1.- | PA14_RS19170 or PA14_RS00575 | -
glutamate-1-semialdehyde aminotransferase | L-Glutamate 1-semialdehyde ⇌ 5-Amino-4-oxopentanoate | cytoplasm | 5.4.3.8 | PA14_RS05005 | -
Porphobilinogen Synthase | 2 5-Amino-4-oxopentanoate → 2 H2O + H+ + Porphobilinogen | cytoplasm | 4.2.1.24 | PA14_RS28220 | -
Hydroxymethylbilane Synthase | H2O + 4 Porphobilinogen → Hydroxymethylbilane + 4 Ammonium | cytoplasm | 2.5.1.61, 4.3.1.8 | PA14_RS28310 | -
Uroporphyrinogen-Iii Synthase | Hydroxymethylbilane → H2O + Uroporphyrinogen III | cytoplasm | 4.2.1.75 | PA14_RS28305 or WP_003140919.1 or PA14_RS21990 or WP_003134275.1 | -
Uroporphyrinogen Decarboxylase (Uroporphyrinogen Iii) | 4 H+ + Uroporphyrinogen III → 4 CO2 + Coproporphyrinogen III | cytoplasm | 4.1.1.37 | PA14_RS27155 | -
Coproporphyrinogen Oxidase (O2 Required) | Coproporphyrinogen III + 2 H+ + O2 → 2 CO2 + 2 H2O + Protoporphyrinogen IX | cytoplasm | 1.3.3.3 | PA14_RS00120 | -
uroporphyrinogen decarboxylase (uroporphyrinogen I) | UroporphyrinogenI + 4 H+ → 4 CO2 + Coproporphyrinogen I | cytoplasm | 4.1.1.37 | PA14_RS27155 | -

Subsystem: Heme synthesis